A KEGG organism pathway
Organism: Mycobacterium tuberculosis H37Ra (Prokaryotes > Bacteria > Actinomycetota > Mycobacterium) (part 2 of 8)
Derived from the reference map by orthology, which does not show that the pathway is active here.

Reaction sequence 5
(6) Aminoimidazole ribotide <=> 5-Carboxyamino-1-(5-phospho-D-ribosyl)imidazole. ATP + Aminoimidazole ribotide + HCO3- <=> ADP + Orthophosphate + 5-Carboxyamino-1-(5-phospho-D-ribosyl)imidazole (R07404, EC 6.3.4.18). Catalysed by 5-(carboxyamino)imidazole ribonucleotide synthase: purK (MRA_3317).
(7) 5-Carboxyamino-1-(5-phospho-D-ribosyl)imidazole <=> 1-(5-Phospho-D-ribosyl)-5-amino-4-imidazolecarboxylate (R07405, EC 5.4.99.18). Catalysed by 5-(carboxyamino)imidazole ribonucleotide mutase: purE (MRA_3316).
(8) 1-(5-Phospho-D-ribosyl)-5-amino-4-imidazolecarboxylate <=> 1-(5'-Phosphoribosyl)-5-amino-4-(N-succinocarboxamide)-imidazole. ATP + 1-(5-Phospho-D-ribosyl)-5-amino-4-imidazolecarboxylate + L-Aspartate <=> ADP + Orthophosphate + 1-(5'-Phosphoribosyl)-5-amino-4-(N-succinocarboxamide)-imidazole (R04591, EC 6.3.2.6). Catalysed by phosphoribosylaminoimidazole-succinocarboxamide synthase: hemH (MRA_0789).
(9) 1-(5'-Phosphoribosyl)-5-amino-4-(N-succinocarboxamide)-imidazole <=> 1-(5'-Phosphoribosyl)-5-amino-4-imidazolecarboxamide. 1-(5'-Phosphoribosyl)-5-amino-4-(N-succinocarboxamide)-imidazole <=> Fumarate + 1-(5'-Phosphoribosyl)-5-amino-4-imidazolecarboxamide (R04559, EC 4.3.2.2). Catalysed by adenylosuccinate lyase: purB (MRA_0786).
(10) 1-(5'-Phosphoribosyl)-5-amino-4-imidazolecarboxamide <=> 1-(5'-Phosphoribosyl)-5-formamido-4-imidazolecarboxamide. 10-Formyltetrahydrofolate + 1-(5'-Phosphoribosyl)-5-amino-4-imidazolecarboxamide <=> Tetrahydrofolate + 1-(5'-Phosphoribosyl)-5-formamido-4-imidazolecarboxamide (R04560, EC 2.1.2.3). Catalysed by phosphoribosylaminoimidazolecarboxamide formyltransferase / IMP cyclohydrolase: purH (MRA_0964).
(11) 1-(5'-Phosphoribosyl)-5-formamido-4-imidazolecarboxamide <=> IMP. IMP + H2O <=> 1-(5'-Phosphoribosyl)-5-formamido-4-imidazolecarboxamide (R01127, EC 3.5.4.10). Catalysed by phosphoribosylaminoimidazolecarboxamide formyltransferase / IMP cyclohydrolase: purH.

Reaction sequence 6
(1) beta-D-Glucose 6-phosphate <=> D-Glucono-1,5-lactone 6-phosphate. beta-D-Glucose 6-phosphate + NADP+ <=> D-Glucono-1,5-lactone 6-phosphate + NADPH + H+ (R02736, EC 1.1.1.363, 1.1.1.49). Catalysed by glucose-6-phosphate 1-dehydrogenase: zwf1 (MRA_1130), zwf2 (MRA_1456). Alternatively: beta-D-Glucose 6-phosphate + NAD+ <=> D-Glucono-1,5-lactone 6-phosphate + NADH + H+ (R10907, EC 1.1.1.363). Catalysed by glucose-6-phosphate 1-dehydrogenase: zwf1, zwf2.
(2) D-Glucono-1,5-lactone 6-phosphate <=> 6-Phospho-D-gluconate. D-Glucono-1,5-lactone 6-phosphate + H2O <=> 6-Phospho-D-gluconate (R02035, EC 3.1.1.31). Catalysed by 6-phosphogluconolactonase: devB (MRA_1454).
(3) 6-Phospho-D-gluconate <=> D-Ribulose 5-phosphate. 6-Phospho-D-gluconate + NADP+ <=> D-Ribulose 5-phosphate + CO2 + NADPH + H+ (R01528, EC 1.1.1.44). Catalysed by 6-phosphogluconate dehydrogenase: gnd2 (MRA_1131), gnd1 (MRA_1855). Alternatively: 6-Phospho-D-gluconate + NAD+ <=> D-Ribulose 5-phosphate + CO2 + NADH + H+ (R10221, EC 1.1.1.343). Catalysed by 6-phosphogluconate dehydrogenase: gnd2, gnd1.
(4) D-Ribulose 5-phosphate <=> D-Xylulose 5-phosphate (R01529, EC 5.1.3.1). Catalysed by ribulose-phosphate 3-epimerase: rpe (MRA_1417).
(5) From the product of step 3: D-Ribulose 5-phosphate <=> D-Ribose 5-phosphate. D-Ribose 5-phosphate <=> D-Ribulose 5-phosphate (R01056, EC 5.3.1.6). Catalysed by ribose 5-phosphate isomerase B: MRA_2491.
(6) D-Ribose 5-phosphate + D-Xylulose 5-phosphate <=> Sedoheptulose 7-phosphate + D-Glyceraldehyde 3-phosphate. Sedoheptulose 7-phosphate + D-Glyceraldehyde 3-phosphate <=> D-Ribose 5-phosphate + D-Xylulose 5-phosphate (R01641, EC 2.2.1.1). Catalysed by transketolase: tkt (MRA_1458).
(7) Sedoheptulose 7-phosphate + D-Glyceraldehyde 3-phosphate <=> D-Erythrose 4-phosphate + D-Fructose 6-phosphate (R08575, EC 2.2.1.2). Catalysed by transaldolase: tal (MRA_1457).
(8) D-Erythrose 4-phosphate + D-Xylulose 5-phosphate <=> D-Fructose 6-phosphate + D-Glyceraldehyde 3-phosphate. D-Fructose 6-phosphate + D-Glyceraldehyde 3-phosphate <=> D-Erythrose 4-phosphate + D-Xylulose 5-phosphate (R01067, EC 2.2.1.1). Catalysed by transketolase: tkt.
(9) D-Fructose 6-phosphate <=> alpha-D-Glucose 6-phosphate. alpha-D-Glucose 6-phosphate <=> D-Fructose 6-phosphate (R13199, EC 5.3.1.9). Catalysed by glucose-6-phosphate isomerase: pgi (MRA_0953).
(10) alpha-D-Glucose 6-phosphate <=> beta-D-Glucose 6-phosphate (R02739, EC 5.3.1.9). Catalysed by glucose-6-phosphate isomerase: pgi.

Reaction sequence 7
(1) Pyruvate <=> (S)-2-Acetolactate. (S)-2-Acetolactate + CO2 <=> 2 Pyruvate (R00226, EC 2.2.1.6). Catalysed by acetolactate synthase I/II/III large subunit: ilvB1 (MRA_3033), ilvB2 (MRA_3510), ilvX (MRA_3549); acetolactate synthase I/III small subunit: ilvN (MRA_3032).
(2) (S)-2-Acetolactate <=> 3-Hydroxy-3-methyl-2-oxobutanoic acid (R05071, EC 1.1.1.86). Catalysed by ketol-acid reductoisomerase: ilvC (MRA_3031).
(3) 3-Hydroxy-3-methyl-2-oxobutanoic acid => (R)-2,3-Dihydroxy-3-methylbutanoate. (R)-2,3-Dihydroxy-3-methylbutanoate + NADP+ <=> 3-Hydroxy-3-methyl-2-oxobutanoic acid + NADPH + H+ (R04440, EC 1.1.1.86). Catalysed by ketol-acid reductoisomerase: ilvC.
Alternative to steps 2-3: (S)-2-Acetolactate => (R)-2,3-Dihydroxy-3-methylbutanoate. (R)-2,3-Dihydroxy-3-methylbutanoate + NADP+ <=> (S)-2-Acetolactate + NADPH + H+ (R04439, EC 1.1.1.86). Catalysed by ketol-acid reductoisomerase: ilvC.
(4) (R)-2,3-Dihydroxy-3-methylbutanoate <=> 3-Methyl-2-oxobutanoic acid. (R)-2,3-Dihydroxy-3-methylbutanoate <=> 3-Methyl-2-oxobutanoic acid + H2O (R04441, EC 4.2.1.9). Catalysed by dihydroxy-acid dehydratase: ilvD (MRA_0197).
(5) 3-Methyl-2-oxobutanoic acid <=> L-Valine. L-Valine + 2-Oxoglutarate <=> 3-Methyl-2-oxobutanoic acid + L-Glutamate (R01214, EC 2.6.1.42). Catalysed by branched-chain amino acid aminotransferase: ilvE (MRA_2226).
(6) New starting compound: 2-Oxobutanoate <=> (S)-2-Aceto-2-hydroxybutanoate. Pyruvate + 2-Oxobutanoate <=> (S)-2-Aceto-2-hydroxybutanoate + CO2 (R08648, EC 2.2.1.6). Catalysed by acetolactate synthase I/II/III large subunit: ilvB1, ilvB2, ilvX; acetolactate synthase I/III small subunit: ilvN.
(7) (S)-2-Aceto-2-hydroxybutanoate <=> (R)-3-Hydroxy-3-methyl-2-oxopentanoate (R05069, EC 1.1.1.86). Catalysed by ketol-acid reductoisomerase: ilvC.
(8) (R)-3-Hydroxy-3-methyl-2-oxopentanoate => (R)-2,3-Dihydroxy-3-methylpentanoate. (R)-2,3-Dihydroxy-3-methylpentanoate + NADP+ <=> (R)-3-Hydroxy-3-methyl-2-oxopentanoate + NADPH + H+ (R05068, EC 1.1.1.86). Catalysed by ketol-acid reductoisomerase: ilvC.
(9) (R)-2,3-Dihydroxy-3-methylpentanoate <=> (S)-3-Methyl-2-oxopentanoic acid. (R)-2,3-Dihydroxy-3-methylpentanoate <=> (S)-3-Methyl-2-oxopentanoic acid + H2O (R05070, EC 4.2.1.9). Catalysed by dihydroxy-acid dehydratase: ilvD.
(10) (S)-3-Methyl-2-oxopentanoic acid <=> L-Isoleucine. L-Isoleucine + 2-Oxoglutarate <=> (S)-3-Methyl-2-oxopentanoic acid + L-Glutamate (R02199, EC 2.6.1.42). Catalysed by branched-chain amino acid aminotransferase: ilvE.

Reaction sequence 8
(1) alpha-D-Glucose <=> alpha-D-Glucose 6-phosphate. ATP + alpha-D-Glucose <=> ADP + alpha-D-Glucose 6-phosphate (R01786, EC 2.7.1.2). Catalysed by glucokinase: MRA_0661. Alternatively: Polyphosphate + alpha-D-Glucose <=> Polyphosphate + alpha-D-Glucose 6-phosphate (R02189, EC 2.7.1.63). Catalysed by polyphosphate glucokinase: ppgK (MRA_2730).
(2) alpha-D-Glucose 6-phosphate <=> D-Fructose 6-phosphate. Reaction R13199 (pgi), as in step 9 of reaction sequence 6.
(3) D-Fructose 6-phosphate <=> D-Fructose 1,6-bisphosphate. ATP + D-Fructose 6-phosphate <=> ADP + D-Fructose 1,6-bisphosphate (R00756, EC 2.7.1.11). Catalysed by 6-phosphofructokinase 2: pfkB (MRA_2044); ATP-dependent phosphofructokinase / diphosphate-dependent phosphofructokinase: pfkA (MRA_3040).
(4) D-Fructose 1,6-bisphosphate <=> Glycerone phosphate + D-Glyceraldehyde 3-phosphate (R01068, EC 4.1.2.13). Catalysed by fructose-bisphosphate aldolase, class II: fba (MRA_0372).
(5) Glycerone phosphate <=> D-Glyceraldehyde 3-phosphate. D-Glyceraldehyde 3-phosphate <=> Glycerone phosphate (R01015, EC 5.3.1.1). Catalysed by triosephosphate isomerase (TIM): tpi (MRA_1446).
(6) D-Glyceraldehyde 3-phosphate <=> 3-Phospho-D-glyceroyl phosphate. D-Glyceraldehyde 3-phosphate + Orthophosphate + NAD+ <=> 3-Phospho-D-glyceroyl phosphate + NADH + H+ (R01061, EC 1.2.1.12). Catalysed by glyceraldehyde 3-phosphate dehydrogenase (phosphorylating): gap (MRA_1444).
(7) 3-Phospho-D-glyceroyl phosphate <=> 3-Phospho-D-glycerate. ATP + 3-Phospho-D-glycerate <=> ADP + 3-Phospho-D-glyceroyl phosphate (R01512, EC 2.7.2.3). Catalysed by phosphoglycerate kinase: pgk (MRA_1445).
(8) 3-Phospho-D-glycerate <=> 2-Phospho-D-glycerate. 2-Phospho-D-glycerate <=> 3-Phospho-D-glycerate (R01518, EC 5.4.2.11). Catalysed by 2,3-bisphosphoglycerate-dependent phosphoglycerate mutase: gpm1 (MRA_0496).
(9) 2-Phospho-D-glycerate <=> Phosphoenolpyruvate. 2-Phospho-D-glycerate <=> Phosphoenolpyruvate + H2O (R00658, EC 4.2.1.11). Catalysed by enolase 1/2/3: eno (MRA_1031).
(10) Phosphoenolpyruvate <=> Pyruvate. ATP + Pyruvate <=> ADP + Phosphoenolpyruvate (R00200, EC 2.7.1.40). Catalysed by pyruvate kinase: pykA (MRA_1627).

Reaction sequence 9
(1) 5-Phospho-alpha-D-ribose 1-diphosphate <=> 1-(5-Phospho-D-ribosyl)-ATP. 1-(5-Phospho-D-ribosyl)-ATP + Diphosphate <=> ATP + 5-Phospho-alpha-D-ribose 1-diphosphate (R01071, EC 2.4.2.17). Catalysed by ATP phosphoribosyltransferase: hisG (MRA_2136).
(2) 1-(5-Phospho-D-ribosyl)-ATP <=> Phosphoribosyl-AMP. 1-(5-Phospho-D-ribosyl)-ATP + H2O <=> Phosphoribosyl-AMP + Diphosphate (R04035, EC 3.6.1.31). Catalysed by phosphoribosyl-ATP pyrophosphohydrolase: hisE (MRA_2137).
(3) Phosphoribosyl-AMP <=> 5-(5-Phospho-D-ribosylaminoformimino)-1-(5-phosphoribosyl)-imidazole-4-carboxamide. Phosphoribosyl-AMP + H2O <=> 5-(5-Phospho-D-ribosylaminoformimino)-1-(5-phosphoribosyl)-imidazole-4-carboxamide (R04037, EC 3.5.4.19). Catalysed by phosphoribosyl-AMP cyclohydrolase: hisI (MRA_1616).
(4) 5-(5-Phospho-D-ribosylaminoformimino)-1-(5-phosphoribosyl)-imidazole-4-carboxamide <=> N-(5'-Phospho-D-1'-ribulosylformimino)-5-amino-1-(5''-phospho-D-ribosyl)-4-imidazolecarboxamide (R04640, EC 5.3.1.16). Catalysed by phosphoribosyl isomerase A: hisA (MRA_1613).
(5) N-(5'-Phospho-D-1'-ribulosylformimino)-5-amino-1-(5''-phospho-D-ribosyl)-4-imidazolecarboxamide <=> D-erythro-1-(Imidazol-4-yl)glycerol 3-phosphate. N-(5'-Phospho-D-1'-ribulosylformimino)-5-amino-1-(5''-phospho-D-ribosyl)-4-imidazolecarboxamide + L-Glutamine <=> D-erythro-1-(Imidazol-4-yl)glycerol 3-phosphate + 1-(5'-Phosphoribosyl)-5-amino-4-imidazolecarboxamide + L-Glutamate (R04558, EC 4.3.2.10). Catalysed by imidazole glycerol-phosphate synthase subunit HisF: hisF (MRA_1615); imidazole glycerol-phosphate synthase subunit HisH: hisH (MRA_1612).
(6) D-erythro-1-(Imidazol-4-yl)glycerol 3-phosphate <=> 3-(Imidazol-4-yl)-2-oxopropyl phosphate. D-erythro-1-(Imidazol-4-yl)glycerol 3-phosphate <=> 3-(Imidazol-4-yl)-2-oxopropyl phosphate + H2O (R03457, EC 4.2.1.19). Catalysed by imidazoleglycerol-phosphate dehydratase: hisB (MRA_1611).
(7) 3-(Imidazol-4-yl)-2-oxopropyl phosphate <=> L-Histidinol phosphate. L-Histidinol phosphate + 2-Oxoglutarate <=> 3-(Imidazol-4-yl)-2-oxopropyl phosphate + L-Glutamate (R03243, EC 2.6.1.9). Catalysed by histidinol-phosphate aminotransferase: hisC1 (MRA_1610), cobC (MRA_2250), hisC2 (MRA_3812).
(8) L-Histidinol phosphate <=> L-Histidinol. L-Histidinol phosphate + H2O <=> L-Histidinol + Orthophosphate (R03013, EC 3.1.3.15). Catalysed by histidinol-phosphatase: MRA_3170.
(9) L-Histidinol <=> L-Histidinal. L-Histidinol + NAD+ <=> L-Histidinal + NADH + H+ (R03012, EC 1.1.1.23). Catalysed by histidinol dehydrogenase: hisD (MRA_1609).
(10) L-Histidinal <=> L-Histidine. L-Histidinal + H2O + NAD+ <=> L-Histidine + NADH + H+ (R01163, EC 1.1.1.23). Catalysed by histidinol dehydrogenase: hisD.

Reaction sequence 10
(1) L-Aspartate <=> 4-Phospho-L-aspartate. ATP + L-Aspartate <=> ADP + 4-Phospho-L-aspartate (R00480, EC 2.7.2.4). Catalysed by aspartate kinase: ask (MRA_3746).
(2) 4-Phospho-L-aspartate <=> L-Aspartate 4-semialdehyde. L-Aspartate 4-semialdehyde + Orthophosphate + NADP+ <=> 4-Phospho-L-aspartate + NADPH + H+ (R02291, EC 1.2.1.11). Catalysed by aspartate-semialdehyde dehydrogenase: asd (MRA_3745).
(3) L-Aspartate 4-semialdehyde <=> (2S,4S)-4-Hydroxy-2,3,4,5-tetrahydrodipicolinate. L-Aspartate 4-semialdehyde + Pyruvate <=> (2S,4S)-4-Hydroxy-2,3,4,5-tetrahydrodipicolinate + H2O (R10147, EC 4.3.3.7). Catalysed by 4-hydroxy-tetrahydrodipicolinate synthase: dapA (MRA_2778).
(4) (2S,4S)-4-Hydroxy-2,3,4,5-tetrahydrodipicolinate <=> 2,3,4,5-Tetrahydrodipicolinate. 2,3,4,5-Tetrahydrodipicolinate + NAD+ + H2O <=> (2S,4S)-4-Hydroxy-2,3,4,5-tetrahydrodipicolinate + NADH + H+ (R04198, EC 1.17.1.8). Catalysed by 4-hydroxy-tetrahydrodipicolinate reductase: dapB (MRA_2798). Alternatively: 2,3,4,5-Tetrahydrodipicolinate + NADP+ + H2O <=> (2S,4S)-4-Hydroxy-2,3,4,5-tetrahydrodipicolinate + NADPH + H+ (R04199, EC 1.17.1.8). Catalysed by 4-hydroxy-tetrahydrodipicolinate reductase: dapB.
(5) 2,3,4,5-Tetrahydrodipicolinate <=> N-Succinyl-2-L-amino-6-oxoheptanedioate. Succinyl-CoA + 2,3,4,5-Tetrahydrodipicolinate + H2O <=> CoA + N-Succinyl-2-L-amino-6-oxoheptanedioate (R04365, EC 2.3.1.117). Catalysed by 2,3,4,5-tetrahydropyridine-2,6-dicarboxylate N-succinyltransferase: MRA_1210.
(6) N-Succinyl-2-L-amino-6-oxoheptanedioate <=> N-Succinyl-LL-2,6-diaminoheptanedioate. N-Succinyl-LL-2,6-diaminoheptanedioate + 2-Oxoglutarate <=> N-Succinyl-2-L-amino-6-oxoheptanedioate + L-Glutamate (R04475, EC 2.6.1.17). Catalysed by acetylornithine/N-succinyldiaminopimelate aminotransferase: argD (MRA_1666); N-succinyldiaminopimelate aminotransferase: MRA_0866.
(7) N-Succinyl-LL-2,6-diaminoheptanedioate <=> LL-2,6-Diaminoheptanedioate. N-Succinyl-LL-2,6-diaminoheptanedioate + H2O <=> Succinate + LL-2,6-Diaminoheptanedioate (R02734, EC 3.5.1.18). Catalysed by succinyl-diaminopimelate desuccinylase: dapE (MRA_1211).
(8) LL-2,6-Diaminoheptanedioate <=> meso-2,6-Diaminoheptanedioate (R02735, EC 5.1.1.7). Catalysed by diaminopimelate epimerase: dapF (MRA_2753).
(9) meso-2,6-Diaminoheptanedioate <=> L-Lysine. meso-2,6-Diaminoheptanedioate <=> L-Lysine + CO2 (R00451, EC 4.1.1.20). Catalysed by diaminopimelate decarboxylase: lysA (MRA_1301).

Reaction sequence 11 (genes listed for only part of it)
(1) L-Aspartate <=> 4-Phospho-L-aspartate. Reaction R00480 (ask), as in step 1 of reaction sequence 10.
(2) 4-Phospho-L-aspartate <=> L-Aspartate 4-semialdehyde. Reaction R02291 (asd), as in step 2 of reaction sequence 10.
(3) L-Aspartate 4-semialdehyde <=> L-Homoserine. L-Homoserine + NAD+ <=> L-Aspartate 4-semialdehyde + NADH + H+ (R01773, EC 1.1.1.3). Catalysed by homoserine dehydrogenase: thrA (MRA_1302). Alternatively: L-Homoserine + NADP+ <=> L-Aspartate 4-semialdehyde + NADPH + H+ (R01775, EC 1.1.1.3). Catalysed by homoserine dehydrogenase: thrA.
(4) L-Homoserine <=> O-Succinyl-L-homoserine. Succinyl-CoA + L-Homoserine <=> CoA + O-Succinyl-L-homoserine (R01777, EC 2.3.1.46). Catalysed by homoserine O-acetyltransferase/O-succinyltransferase: metA (MRA_3382).
(5) O-Succinyl-L-homoserine <=> L-Cystathionine. O-Succinyl-L-homoserine + L-Cysteine <=> L-Cystathionine + Succinate (R03260, EC 2.5.1.48). Catalysed by cystathionine gamma-synthase: metB (MRA_1089).
(6) From the product of step 3: L-Homoserine <=> O-Phospho-L-homoserine. ATP + L-Homoserine <=> ADP + O-Phospho-L-homoserine (R01771, EC 2.7.1.39). Catalysed by homoserine kinase: thrB (MRA_1304).
(7) O-Phospho-L-homoserine <=> L-Cystathionine. Reaction R13363. No gene is listed for this step.
(8) L-Cystathionine <=> L-Homocysteine. L-Cystathionine + H2O <=> L-Homocysteine + Ammonia + Pyruvate (R01286, EC 4.4.1.13). Catalysed by cysteine-S-conjugate beta-lyase: MRA_0077, MRA_2311.
(9) L-Homocysteine <=> L-Methionine. 5-Methyltetrahydrofolate + L-Homocysteine <=> Tetrahydrofolate + L-Methionine (R00946, EC 2.1.1.13). Catalysed by 5-methyltetrahydrofolate--homocysteine methyltransferase: metH (MRA_2139). Alternatively: 5-Methyltetrahydropteroyltri-L-glutamate + L-Homocysteine <=> Tetrahydropteroyltri-L-glutamate + L-Methionine (R04405, EC 2.1.1.14). Catalysed by 5-methyltetrahydropteroyltriglutamate--homocysteine methyltransferase: metE (MRA_1142).

Reaction sequence 12
(1) Cob(II)yrinate a,c diamide <=> Adenosyl cobyrinate a,c diamide. 2 ATP + 2 Cob(II)yrinate a,c diamide + [Reduced NADPH---hemoprotein reductase] <=> 2 Triphosphate + 2 Adenosyl cobyrinate a,c diamide + [Oxidized NADPH---hemoprotein reductase] (R12184, EC 2.5.1.17). Catalysed by cob(I)alamin adenosyltransferase: MRA_1322; cob(I)alamin adenosyltransferase: cobO (MRA_2872).
(2) Adenosyl cobyrinate a,c diamide <=> Adenosyl cobyrinate hexaamide. Adenosyl cobyrinate a,c diamide + 4 L-Glutamine + 4 ATP + 4 H2O <=> Adenosyl cobyrinate hexaamide + 4 L-Glutamate + 4 Orthophosphate + 4 ADP (R05225, EC 6.3.5.10). Catalysed by adenosylcobyric acid synthase: cobQ1 (MRA_0264).
(3) Adenosyl cobyrinate hexaamide <=> Adenosyl cobinamide. ATP + Adenosyl cobyrinate hexaamide + (R)-1-Aminopropan-2-ol <=> ADP + Orthophosphate + Adenosyl cobinamide (R07302, EC 6.3.1.10). Catalysed by adenosylcobinamide-phosphate synthase: cobD (MRA_2255).
(4) Adenosyl cobinamide <=> Adenosyl cobinamide phosphate. Adenosyl cobinamide + ATP <=> Adenosyl cobinamide phosphate + ADP (R05221, EC 2.7.1.156). Catalysed by adenosylcobinamide kinase / adenosylcobinamide-phosphate guanylyltransferase: cobU (MRA_0263). Alternatively: Adenosyl cobinamide + GTP <=> Adenosyl cobinamide phosphate + GDP (R06558, EC 2.7.1.156). Catalysed by adenosylcobinamide kinase / adenosylcobinamide-phosphate guanylyltransferase: cobU.
Alternative to steps 3-4: Adenosyl cobyrinate hexaamide <=> Adenosyl cobinamide phosphate. Adenosyl cobyrinate hexaamide + D-1-Aminopropan-2-ol O-phosphate + ATP <=> Adenosyl cobinamide phosphate + ADP + Orthophosphate (R06529, EC 6.3.1.10). Catalysed by adenosylcobinamide-phosphate synthase: cobD.
(5) Adenosyl cobinamide phosphate <=> Adenosine-GDP-cobinamide. Adenosyl cobinamide phosphate + GTP <=> Adenosine-GDP-cobinamide + Diphosphate (R05222, EC 2.7.7.62). Catalysed by adenosylcobinamide kinase / adenosylcobinamide-phosphate guanylyltransferase: cobU.
(6) New starting compound: Dimethylbenzimidazole <=> N1-(5-Phospho-alpha-D-ribosyl)-5,6-dimethylbenzimidazole. Nicotinate D-ribonucleotide + Dimethylbenzimidazole <=> Nicotinate + N1-(5-Phospho-alpha-D-ribosyl)-5,6-dimethylbenzimidazole + H+ (R04148, EC 2.4.2.21). Catalysed by nicotinate-nucleotide--dimethylbenzimidazole phosphoribosyltransferase: cobT (MRA_2223).
(7) N1-(5-Phospho-alpha-D-ribosyl)-5,6-dimethylbenzimidazole <=> alpha-Ribazole. N1-(5-Phospho-alpha-D-ribosyl)-5,6-dimethylbenzimidazole + H2O <=> alpha-Ribazole + Orthophosphate (R04594, EC 3.1.3.73). Catalysed by ribonuclease H / adenosylcobalamin/alpha-ribazole phosphatase: MRA_2247.
(8) Adenosine-GDP-cobinamide + alpha-Ribazole <=> Cobamide coenzyme. Cobamide coenzyme + GMP <=> Adenosine-GDP-cobinamide + alpha-Ribazole (R05223, EC 2.7.8.26). Catalysed by adenosylcobinamide-GDP ribazoletransferase: cobS (MRA_2224).

Reaction sequence 13
(1) Oxaloacetate <=> Phosphoenolpyruvate. GTP + Oxaloacetate <=> GDP + Phosphoenolpyruvate + CO2 (R00431, EC 4.1.1.32). Catalysed by phosphoenolpyruvate carboxykinase (GTP): pckA (MRA_0219). Alternatively: ITP + Oxaloacetate <=> IDP + Phosphoenolpyruvate + CO2 (R00726, EC 4.1.1.32). Catalysed by phosphoenolpyruvate carboxykinase (GTP): pckA.
(2) Phosphoenolpyruvate <=> 2-Phospho-D-glycerate. Reaction R00658 (eno), as in step 9 of reaction sequence 8.
(3) 2-Phospho-D-glycerate <=> 3-Phospho-D-glycerate. Reaction R01518 (gpm1), as in step 8 of reaction sequence 8.
(4) 3-Phospho-D-glycerate <=> 3-Phospho-D-glyceroyl phosphate. Reaction R01512 (pgk), as in step 7 of reaction sequence 8.
(5) 3-Phospho-D-glyceroyl phosphate <=> D-Glyceraldehyde 3-phosphate. Reaction R01061 (gap), as in step 6 of reaction sequence 8.
(6) D-Glyceraldehyde 3-phosphate <=> Glycerone phosphate. Reaction R01015 (tpi), as in step 5 of reaction sequence 8.
(7) Glycerone phosphate + D-Glyceraldehyde 3-phosphate <=> D-Fructose 1,6-bisphosphate. Reaction R01068 (fba), as in step 4 of reaction sequence 8.
(8) D-Fructose 1,6-bisphosphate <=> D-Fructose 6-phosphate. D-Fructose 1,6-bisphosphate + H2O <=> D-Fructose 6-phosphate + Orthophosphate (R00762, EC 3.1.3.11). Catalysed by fructose-1,6-bisphosphatase II: MRA_1110.

Reaction sequence 14
(1) D-Glyceraldehyde 3-phosphate + Pyruvate <=> 1-Deoxy-D-xylulose 5-phosphate. Pyruvate + D-Glyceraldehyde 3-phosphate <=> 1-Deoxy-D-xylulose 5-phosphate + CO2 (R05636, EC 2.2.1.7). Catalysed by 1-deoxy-D-xylulose-5-phosphate synthase: dxs1 (MRA_2710), dxs2 (MRA_3419).
(2) 1-Deoxy-D-xylulose 5-phosphate <=> 2-C-Methyl-D-erythritol 4-phosphate. 2-C-Methyl-D-erythritol 4-phosphate + NADP+ <=> 1-Deoxy-D-xylulose 5-phosphate + NADPH + H+ (R05688, EC 1.1.1.267). Catalysed by 1-deoxy-D-xylulose-5-phosphate reductoisomerase: dxr (MRA_2895).
(3) 2-C-Methyl-D-erythritol 4-phosphate <=> 4-(Cytidine 5'-diphospho)-2-C-methyl-D-erythritol. 2-C-Methyl-D-erythritol 4-phosphate + CTP <=> 4-(Cytidine 5'-diphospho)-2-C-methyl-D-erythritol + Diphosphate (R05633, EC 2.7.7.60). Catalysed by 2-C-methyl-D-erythritol 4-phosphate cytidylyltransferase: ispD (MRA_3621).
(4) 4-(Cytidine 5'-diphospho)-2-C-methyl-D-erythritol <=> 2-Phospho-4-(cytidine 5'-diphospho)-2-C-methyl-D-erythritol. 4-(Cytidine 5'-diphospho)-2-C-methyl-D-erythritol + ATP <=> 2-Phospho-4-(cytidine 5'-diphospho)-2-C-methyl-D-erythritol + ADP (R05634, EC 2.7.1.148). Catalysed by 4-diphosphocytidyl-2-C-methyl-D-erythritol kinase: ispE (MRA_1020).
(5) 2-Phospho-4-(cytidine 5'-diphospho)-2-C-methyl-D-erythritol <=> 2-C-Methyl-D-erythritol 2,4-cyclodiphosphate. 2-Phospho-4-(cytidine 5'-diphospho)-2-C-methyl-D-erythritol <=> 2-C-Methyl-D-erythritol 2,4-cyclodiphosphate + CMP (R05637, EC 4.6.1.12). Catalysed by 2-C-methyl-D-erythritol 2,4-cyclodiphosphate synthase: ispF (MRA_3620).
(6) 2-C-Methyl-D-erythritol 2,4-cyclodiphosphate <=> 1-Hydroxy-2-methyl-2-butenyl 4-diphosphate. 2-C-Methyl-D-erythritol 2,4-cyclodiphosphate + 2 Reduced ferredoxin <=> 1-Hydroxy-2-methyl-2-butenyl 4-diphosphate + H2O + 2 Oxidized ferredoxin (R08689, EC 1.17.7.1). Catalysed by (E)-4-hydroxy-3-methylbut-2-enyl-diphosphate synthase: gcpE (MRA_2893). Alternatively: 1-Hydroxy-2-methyl-2-butenyl 4-diphosphate + H2O + Oxidized flavodoxin <=> 2-C-Methyl-D-erythritol 2,4-cyclodiphosphate + Reduced flavodoxin (R10859, EC 1.17.7.3). Catalysed by (E)-4-hydroxy-3-methylbut-2-enyl-diphosphate synthase: gcpE.
(7) 1-Hydroxy-2-methyl-2-butenyl 4-diphosphate <=> Isopentenyl diphosphate. 1-Hydroxy-2-methyl-2-butenyl 4-diphosphate + 2 Reduced ferredoxin + 2 H+ <=> Isopentenyl diphosphate + 2 Oxidized ferredoxin + H2O (R05884, EC 1.17.7.4). Catalysed by 4-hydroxy-3-methylbut-2-en-1-yl diphosphate reductase: lytB2 (MRA_1121), lytB1 (MRA_3422).
(8) Isopentenyl diphosphate <=> Dimethylallyl diphosphate (R01123, EC 5.3.3.2). Catalysed by isopentenyl-diphosphate Delta-isomerase: idi (MRA_1756).

Reaction sequence 15
(1) L-Glutamyl-tRNA(Glu) <=> (S)-4-Amino-5-oxopentanoate. L-Glutamyl-tRNA(Glu) + NADPH + H+ <=> (S)-4-Amino-5-oxopentanoate + tRNA(Glu) + NADP+ (R04109, EC 1.2.1.70). Catalysed by glutamyl-tRNA reductase: hemA (MRA_0516).
(2) (S)-4-Amino-5-oxopentanoate <=> 5-Aminolevulinate. 5-Aminolevulinate <=> (S)-4-Amino-5-oxopentanoate (R02272, EC 5.4.3.8). Catalysed by glutamate-1-semialdehyde 2,1-aminomutase: hemL (MRA_0531).
(3) 5-Aminolevulinate <=> Porphobilinogen. 2 5-Aminolevulinate <=> Porphobilinogen + 2 H2O (R00036, EC 4.2.1.24). Catalysed by porphobilinogen synthase: hemB (MRA_0519).
(4) Porphobilinogen <=> Hydroxymethylbilane. 4 Porphobilinogen + H2O <=> Hydroxymethylbilane + 4 Ammonia (R00084, EC 2.5.1.61). Catalysed by hydroxymethylbilane synthase: hemC (MRA_0517).
(5) Hydroxymethylbilane <=> Uroporphyrinogen III. Hydroxymethylbilane <=> Uroporphyrinogen III + H2O (R03165, EC 4.2.1.75). Catalysed by uroporphyrinogen-III synthase: MRA_0268; uroporphyrinogen III methyltransferase / synthase: hemD (MRA_0518).
(6) Uroporphyrinogen III <=> Coproporphyrinogen III. Uroporphyrinogen III <=> Coproporphyrinogen III + 4 CO2 (R03197, EC 4.1.1.37). Catalysed by uroporphyrinogen decarboxylase: hemE (MRA_2706).
(7) Coproporphyrinogen III <=> Coproporphyrin III. Coproporphyrinogen III + 3 Oxygen <=> Coproporphyrin III + 3 Hydrogen peroxide (R04178, EC 1.3.3.15). Catalysed by protoporphyrinogen/coproporphyrinogen III oxidase: hemY (MRA_2705).
(8) Coproporphyrin III <=> Fe-coproporphyrin III. Fe-coproporphyrin III + 2 H+ <=> Coproporphyrin III + Fe2+ (R11329, EC 4.99.1.9). Catalysed by protoporphyrin/coproporphyrin ferrochelatase: hemZ (MRA_1495).
(9) Fe-coproporphyrin III <=> Heme. Fe-coproporphyrin III + 2 Hydrogen peroxide <=> Heme + 2 CO2 + 4 H2O (R11522, EC 1.3.98.5). Catalysed by hydrogen peroxide-dependent heme synthase: MRA_2704.

Reaction sequence 16
(1) ADP <=> dADP. dADP + Thioredoxin disulfide + H2O <=> Thioredoxin + ADP (R02017, EC 1.17.4.1). Catalysed by ribonucleoside-diphosphate reductase alpha chain: nrdZ (MRA_0577), nrdE (MRA_3083); ribonucleoside-diphosphate reductase beta chain: nrdB (MRA_0241), nrdF1 (MRA_1992), nrdF2 (MRA_3080).
(2) dADP <=> dATP. ATP + dADP <=> ADP + dATP (R01137, EC 2.7.4.6). Catalysed by nucleoside-diphosphate kinase: ndkA (MRA_2471).
(3) New starting compound: GDP <=> dGDP. dGDP + Thioredoxin disulfide + H2O <=> GDP + Thioredoxin (R02019, EC 1.17.4.1). Catalysed by ribonucleoside-diphosphate reductase alpha chain: nrdZ, nrdE; ribonucleoside-diphosphate reductase beta chain: nrdB, nrdF1, nrdF2.
(4) dGDP <=> dGTP. ATP + dGDP <=> ADP + dGTP (R01857, EC 2.7.4.6). Catalysed by nucleoside-diphosphate kinase: ndkA.
(5) New starting compound: CDP <=> dCDP. dCDP + Thioredoxin disulfide + H2O <=> Thioredoxin + CDP (R02024, EC 1.17.4.1). Catalysed by ribonucleoside-diphosphate reductase alpha chain: nrdZ, nrdE; ribonucleoside-diphosphate reductase beta chain: nrdB, nrdF1, nrdF2.
(6) dCDP <=> dCTP. ATP + dCDP <=> ADP + dCTP (R02326, EC 2.7.4.6). Catalysed by nucleoside-diphosphate kinase: ndkA.
(7) New starting compound: UDP <=> dUDP. dUDP + Thioredoxin disulfide + H2O <=> Thioredoxin + UDP (R02018, EC 1.17.4.1). Catalysed by ribonucleoside-diphosphate reductase alpha chain: nrdZ, nrdE; ribonucleoside-diphosphate reductase beta chain: nrdB, nrdF1, nrdF2.
(8) dUDP <=> dUTP. ATP + dUDP <=> ADP + dUTP (R02331, EC 2.7.4.6). Catalysed by nucleoside-diphosphate kinase: ndkA.

Reaction sequence 17
(1) L-Glutamyl-tRNA(Glu) <=> (S)-4-Amino-5-oxopentanoate. Reaction R04109 (hemA), as in step 1 of reaction sequence 15.
(2) (S)-4-Amino-5-oxopentanoate <=> 5-Aminolevulinate. Reaction R02272 (hemL), as in step 2 of reaction sequence 15.
(3) 5-Aminolevulinate <=> Porphobilinogen. Reaction R00036 (hemB), as in step 3 of reaction sequence 15.
(4) Porphobilinogen <=> Hydroxymethylbilane. Reaction R00084 (hemC), as in step 4 of reaction sequence 15.
(5) Hydroxymethylbilane <=> Uroporphyrinogen III. Reaction R03165 (MRA_0268, hemD), as in step 5 of reaction sequence 15.
(6) Uroporphyrinogen III <=> Precorrin 2. 2 S-Adenosyl-L-methionine + Uroporphyrinogen III <=> 2 S-Adenosyl-L-homocysteine + Precorrin 2 (R03194, EC 2.1.1.107). Catalysed by uroporphyrin-III C-methyltransferase / precorrin-2 dehydrogenase / sirohydrochlorin ferrochelatase: cysG (MRA_2870); uroporphyrinogen III methyltransferase / synthase: hemD.
(7) Precorrin 2 <=> Sirohydrochlorin. Precorrin 2 + NAD+ <=> Sirohydrochlorin + NADH + H+ (R03947, EC 1.3.1.76). Catalysed by uroporphyrin-III C-methyltransferase / precorrin-2 dehydrogenase / sirohydrochlorin ferrochelatase: cysG.
(8) Sirohydrochlorin <=> Siroheme. Siroheme + 2 H+ <=> Fe2+ + Sirohydrochlorin (R02864, EC 4.99.1.4). Catalysed by uroporphyrin-III C-methyltransferase / precorrin-2 dehydrogenase / sirohydrochlorin ferrochelatase: cysG.

Reaction sequence 18 (genes listed for only part of it)
(1) Oxaloacetate + Propanoyl-CoA <=> 2-Methylcitrate. 2-Methylcitrate + CoA <=> Propanoyl-CoA + Oxaloacetate + H2O (R00931, EC 2.3.3.5). Catalysed by 2-methylcitrate synthase: gltA1.
(2) 2-Methylcitrate <=> 2-Methyl-trans-aconitate. Reaction R11263. No gene is listed for this step.
(3) 2-Methyl-trans-aconitate <=> (Z)-But-2-ene-1,2,3-tricarboxylate. Reaction R11264. No gene is listed for this step.
Alternative to steps 2-3: 2-Methylcitrate <=> (Z)-But-2-ene-1,2,3-tricarboxylate. 2-Methylcitrate <=> (Z)-But-2-ene-1,2,3-tricarboxylate + H2O (R04424, EC 4.2.1.79). Catalysed by 2-methylcitrate dehydratase: MRA_1139.

The pathway described above: Metabolic pathways - Mycobacterium tuberculosis H37Ra
KEGG pathway mra01100
